# De Novo Triacylglycerol Biosynthesis TG(18:0/18:4(6Z,9Z,12Z,15Z)/20:2(11Z,14Z)) (SMP0089947, PW090967)

Organism: Rattus norvegicus
Category: Metabolite Pathway / Metabolic

## Description
A triglyceride (TG, triacylglycerol, TAG, or triacylglyceride) is an ester derived from glycerol and three fatty acids. Triglycerides are the main constituents of body fat in humans and other animals, as well as vegetable fat. They are also present in the blood to enable the bidirectional transference of adipose fat and blood glucose from the liver, and are a major component of human skin oils (Wikipedia). De novo biosynthesis of triglycerides is also known as the phosphatidic acid pathway, and it is mainly associated with the liver and adipose tissue. All membrane-localized enzymes are coloured dark green in the image. First, dihydroxyacetone phosphate (or glycerone phosphate) from glycolysis is used by the cytosolic enzyme glycerol-3-phosphate dehydrogenase [NAD(+)] to synthesize sn-glycerol 3-phosphate. Second, the mitochondrial outer membrane enzyme glycerol-3-phosphate acyltransferase esterifies an acyl-group to the sn-1 position of sn-glycerol 3-phosphate to form 1-acyl-sn-glycerol 3-phosphate (lysophosphatidic acid or LPA). The next three steps are localized to the endoplasmic reticulum membrane. The enzyme 1-acyl-sn-glycerol-3-phosphate acyltransferase converts LPA into phosphatidic acid (1,2-diacyl-sn-glycerol 3-phosphate) by esterifying an acyl-group to the sn-2 position of the glycerol backbone. Next, magnesium-dependent phosphatidate phosphatase catalyzes the conversion of phosphatidic acid into diacylglycerol. Last, the enzyme diacylglycerol O-acyltransferase synthesizes triacylglycerol from diacylglycerol and a fatty acyl-CoA.

## Reactions and transport
1. NADH + Dihydroxyacetone phosphate + Hydrogen Ion => NAD + Glycerol 3-phosphate; catalysed by Glycerol-3-phosphate dehydrogenase [NAD(+)], cytoplasmic (Gpd1l)
2. Stearoyl-CoA + Glycerol 3-phosphate => Coenzyme A + LPA(18:0/0:0); catalysed by Glycerol-3-phosphate acyltransferase 2, mitochondrial (Gpat2)
3. Transport: LPA(18:0/0:0) [Mitochondrial Outer Membrane] => LPA(18:0/0:0) [Endoplasmic Reticulum Membrane]
4. LPA(18:0/0:0) + Stearidonoyl-CoA => Coenzyme A + PA(18:0/18:4(6Z,9Z,12Z,15Z)); catalysed by 1-acylglycerol-3-phosphate O-acyltransferase 1
5. Water + PA(18:0/18:4(6Z,9Z,12Z,15Z)) => DG(18:0/18:4(6Z,9Z,12Z,15Z)/0:0) + Phosphate; catalysed by Lipin 2
6. Eicosadienoyl-CoA + DG(18:0/18:4(6Z,9Z,12Z,15Z)/0:0) => Coenzyme A + TG(18:0/18:4(6Z,9Z,12Z,15Z)/20:2(11Z,14Z)); catalysed by Diacylglycerol O-acyltransferase (Dgat1)

## Linked pathways
Glycolysis via Dihydroxyacetone phosphate

## Proteins
Glycerol-3-phosphate dehydrogenase [NAD(+)] (Gpd1l, D3ZAP9); Glycerol-3-phosphate acyltransferase 2, mitochondrial (Gpat2, D3ZI76); 1-acylglycerol-3-phosphate O-acyltransferase 1; Lipin 2; Diacylglycerol O-acyltransferase 1 (Dgat1, Q9ERM3)

## Metabolites
Coenzyme A; DG(18:0/18:4(6Z,9Z,12Z,15Z)/0:0); Dihydroxyacetone phosphate; Eicosadienoyl-CoA; Glycerol 3-phosphate; Hydrogen Ion; LPA(18:0/0:0); NAD; NADH; PA(18:0/18:4(6Z,9Z,12Z,15Z)); Phosphate; Stearidonoyl-CoA; Stearoyl-CoA; TG(18:0/18:4(6Z,9Z,12Z,15Z)/20:2(11Z,14Z)); Water

## References
PMID 15057822, PMID 22673903